One subsystem of AGORA2 Eubacterium siraeum V10Sc8a, a genome-scale metabolic model of Eubacterium siraeum V10Sc8a, version 2.01: 11 reactions and 7 genes.

1. 1-deoxy-D-xylulose 5-phosphate synthase, EC 4.1.3.37
   Glyceraldehyde 3-phosphate + proton + Pyruvate -> Carbon dioxide + 1-deoxy-D-xylulose 5-phosphate  (cytosol)
   Genes: 717961.3.1352.peg or 717961.3.1738.peg
   MetaNetX MNXR55306

2. 1-deoxy-D-xylulose reductoisomerase, EC 1.1.1.267
   1-deoxy-D-xylulose 5-phosphate + proton + Nicotinamide adenine dinucleotide phosphate - reduced -> 2-C-methyl-D-erythritol 4-phosphate + Nicotinamide adenine dinucleotide phosphate  (cytosol)

3. 2-C-methyl-D-erythritol 4-phosphate cytidylyltransferase, EC 2.7.7.60
   2-C-methyl-D-erythritol 4-phosphate + CTP + proton -> 4-(cytidine 5-diphospho)-2-C-methyl-D-erythritol + Diphosphate  (cytosol)
   MetaNetX MNXR69431

4. 4-(cytidine 5-diphospho)-2-C-methyl-D-erythritol kinase, EC 2.7.1.148
   4-(cytidine 5-diphospho)-2-C-methyl-D-erythritol + ATP -> 2-phospho-4-(cytidine 5-diphospho)-2-C-methyl-D-erythritol + ADP + proton  (cytosol)
   Genes: ES1_16250
   MetaNetX MNXR1102

5. 2-C-methyl-D-erythritol 2,4-cyclodiphosphate synthase, EC 4.6.1.12
   2-phospho-4-(cytidine 5-diphospho)-2-C-methyl-D-erythritol -> 2-C-methyl-D-erythritol 2,4-cyclodiphosphate + CMP  (cytosol)
   Genes: ES1_06360
   MetaNetX MNXR3474

6. 2C-methyl-D-erythritol 2,4 cyclodiphosphate dehydratase, EC 1.17.7.1
   2-C-methyl-D-erythritol 2,4-cyclodiphosphate + Nicotinamide adenine dinucleotide - reduced -> 1-hydroxy-2-methyl-2-(E)-butenyl 4-diphosphate + Water + Nicotinamide adenine dinucleotide  (cytosol)
   Genes: ES1_22070
   MetaNetX MNXR55700

7. 1-hydroxy-2-methyl-2-(E)-butenyl 4-diphosphate reductase (dmpp), EC 1.17.1.2
   1-hydroxy-2-methyl-2-(E)-butenyl 4-diphosphate + proton + Nicotinamide adenine dinucleotide - reduced -> Dimethylallyl diphosphate + Water + Nicotinamide adenine dinucleotide  (cytosol)
   MetaNetX MNXR68731

8. geranylgeranyltranstransferase, EC 2.5.1.81
   2-trans,6-trans,10-trans-geranylgeranyl diphosphate(3-) + Isopentenyl diphosphate -> all-trans-Pentaprenyl diphosphate + Diphosphate  (cytosol)
   Genes: ES1_16430 or ES1_18590
   MetaNetX MNXR71442

9. trans-pentaprenyltranstransferase, EC 2.5.1.90
   Isopentenyl diphosphate + all-trans-Pentaprenyl diphosphate -> all-trans-Hexaprenyl diphosphate + Diphosphate  (cytosol)
   Genes: ES1_16430 or ES1_18590
   MetaNetX MNXR74519

10. trans-hexaprenyltranstransferase, EC 2.5.1.30
   all-trans-Hexaprenyl diphosphate + Isopentenyl diphosphate -> all-trans-Heptaprenyl diphosphate + Diphosphate  (cytosol)
   Genes: ES1_16430 or (ES1_18590 and unknown gene)
   MetaNetX MNXR69238

11. all-trans-Heptaprenyltransferase, EC 2.5.1.90
   all-trans-Heptaprenyl diphosphate + Isopentenyl diphosphate -> all-trans-Octaprenyl diphosphate + Diphosphate  (cytosol)
   Genes: ES1_16430
   MetaNetX MNXR74518

Subsystem: Terpenoid backbone biosynthesis